SRR9274600.asm1 (Gibbons-Lab/2021_microbiome_course_data): Transport, solvent extrusion
Organism: an organism or community that the file does not name
14 reactions and 5 genes.
The model file names no subsystems; reactions are grouped by the subsystem or pathway that their identifiers have in BiGG, VMH, KEGG or MetaCyc, so a group may be only a fragment of its pathway.

reaction | equation | compartment | EC | gene rule | PMID
Ampicilin  transport out via proton antiport TtgABC system  cytoplasmexternal | Ampicillin [cytosol] + H+ [periplasm] => Ampicillin [extracellular space] + H+ [cytosol] | several | - | k141_114_10 or (k141_102_13 and k141_125_136 and k141_176_120) | -
Ampicilin  transport out via proton antiport TtgABC system  periplasmexternal | Ampicillin [periplasm] + H+ [periplasm] => Ampicillin [extracellular space] + H+ [cytosol] | several | - | k141_114_10 or (k141_102_13 and k141_125_136 and k141_176_120) | -
Chloramphenicol extrusion | Chloramphenicol [cytosol] + H+ [periplasm] => Chloramphenicol [extracellular space] + H+ [cytosol] | several | - | k141_114_10 or (k141_102_13 and k141_125_136 and k141_176_120) | -
Formaldehyde extrusion pump | Formaldehyde [cytosol] + H+ [periplasm] => Formaldehyde [extracellular space] + H+ [cytosol] | several | - | k141_102_13 and k141_176_120 | -
Formaldehyde extrusion  pp | Formaldehyde [cytosol] + H+ [periplasm] => Formaldehyde [periplasm] + H+ [cytosol] | several | - | k141_59_125 | -
Indole transport out via proton antiport  cytosolexternal | H+ [periplasm] + Indole [cytosol] => H+ [cytosol] + Indole [extracellular space] | several | - | k141_114_10 or (k141_102_13 and k141_125_136 and k141_176_120) | -
Indole transport out via proton antiport  periplasmexternal | H+ [periplasm] + Indole [periplasm] => H+ [cytosol] + Indole [extracellular space] | several | - | k141_114_10 or (k141_102_13 and k141_125_136 and k141_176_120) | -
M xylene  transport out via proton antiport  cytosolexternal | H+ [periplasm] + M-Xylene [cytosol] => H+ [cytosol] + M-Xylene [extracellular space] | several | - | k141_114_10 or (k141_102_13 and k141_125_136 and k141_176_120) | -
M xylene transport out via proton antiport  periplasmexternal | H+ [periplasm] + M-Xylene [periplasm] => H+ [cytosol] + M-Xylene [extracellular space] | several | - | k141_114_10 or (k141_102_13 and k141_125_136 and k141_176_120) | -
P xylene  transport out via proton antiport  cytosolexternal | H+ [periplasm] + P-methyltoluene [cytosol] => H+ [cytosol] + P-methyltoluene [extracellular space] | several | - | k141_114_10 or (k141_102_13 and k141_125_136 and k141_176_120) | -
P xylene transport out via proton antiport  periplasmexternal | H+ [periplasm] + P-methyltoluene [periplasm] => H+ [cytosol] + P-methyltoluene [extracellular space] | several | - | k141_114_10 or (k141_102_13 and k141_125_136 and k141_176_120) | -
Toluene  transport out via proton antiport  cytosolexternal | H+ [periplasm] + Toluene [cytosol] => H+ [cytosol] + Toluene [extracellular space] | several | - | k141_114_10 or (k141_102_13 and k141_125_136 and k141_176_120) | -
Toluene transport out via proton antiport  periplasmexternal | H+ [periplasm] + Toluene [periplasm] => H+ [cytosol] + Toluene [extracellular space] | several | - | k141_114_10 or (k141_102_13 and k141_125_136 and k141_176_120) | -
Tetracycline transport via TtgABC  system | H+ [periplasm] + Tetracycline [cytosol] => H+ [cytosol] + Tetracycline [extracellular space] | several | - | k141_114_10 or (k141_102_13 and k141_125_136 and k141_176_120) | -